A KEGG organism pathway
Organism: Mycobacterium sp. MS1601 (Prokaryotes > Bacteria > Actinomycetota > Mycobacterium)
Derived from the reference map by orthology, which does not show that the pathway is active here.

Reaction sequence 1 (genes listed for only part of it)
1. trans-Cinnamate => cis-3-(3-Carboxyethenyl)-3,5-cyclohexadiene-1,2-diol. trans-Cinnamate + Oxygen + NADH + H+ <=> cis-3-(3-Carboxyethenyl)-3,5-cyclohexadiene-1,2-diol + NAD+ (R06783, EC 1.14.12.19). Catalysed by 3-phenylpropionate/trans-cinnamate dioxygenase ferredoxin reductase component: BVC93_04075, BVC93_18875, BVC93_26495; 3-phenylpropionate/trans-cinnamate dioxygenase subunit alpha: BVC93_18865; 3-phenylpropionate/trans-cinnamate dioxygenase ferredoxin component: BVC93_04065, BVC93_18870.
2. cis-3-(3-Carboxyethenyl)-3,5-cyclohexadiene-1,2-diol => trans-2,3-Dihydroxycinnamate. cis-3-(3-Carboxyethenyl)-3,5-cyclohexadiene-1,2-diol + NAD+ <=> trans-2,3-Dihydroxycinnamate + NADH + H+ (R06785, EC 1.3.1.87). Catalysed by 2,3-dihydroxy-2,3-dihydrophenylpropionate dehydrogenase: BVC93_18890.
3. From the substrate of step 1: trans-Cinnamate => trans-3-Hydroxycinnamate. Reaction R06781. No gene is listed for this step.
4. trans-3-Hydroxycinnamate => trans-2,3-Dihydroxycinnamate. trans-3-Hydroxycinnamate + Oxygen + NADH + H+ <=> trans-2,3-Dihydroxycinnamate + H2O + NAD+ (R06787, EC 1.14.13.127). Catalysed by 3-(3-hydroxy-phenyl)propionate hydroxylase: BVC93_13660.
5. trans-2,3-Dihydroxycinnamate => 2-Hydroxy-6-ketononatrienedioate. trans-2,3-Dihydroxycinnamate + Oxygen <=> 2-Hydroxy-6-ketononatrienedioate (R06788, EC 1.13.11.16). Catalysed by 2,3-dihydroxyphenylpropionate 1,2-dioxygenase: mhpB (BVC93_18855).
6. 2-Hydroxy-6-ketononatrienedioate => 2-Hydroxy-2,4-pentadienoate. 2-Hydroxy-6-ketononatrienedioate + H2O <=> 2-Hydroxy-2,4-pentadienoate + Fumarate (R06789, EC 3.7.1.14). Catalysed by 2-hydroxy-6-oxonona-2,4-dienedioate hydrolase: BVC93_18885.
7. 2-Hydroxy-2,4-pentadienoate => 4-Hydroxy-2-oxopentanoate. 2-Hydroxy-2,4-pentadienoate + H2O <=> 4-Hydroxy-2-oxopentanoate (R02601, EC 4.2.1.80). Catalysed by 2-keto-4-pentenoate hydratase: BVC93_08920, BVC93_18850.
8. 4-Hydroxy-2-oxopentanoate => Acetaldehyde. Acetaldehyde + Pyruvate <=> 4-Hydroxy-2-oxopentanoate (R00750, EC 4.1.3.39). Catalysed by 4-hydroxy 2-oxovalerate aldolase: BVC93_08910, BVC93_16785, BVC93_18840.
9. Acetaldehyde <=> Acetyl-CoA. Acetaldehyde + CoA + NAD+ <=> Acetyl-CoA + NADH + H+ (R00228, EC 1.2.1.10). Catalysed by acetaldehyde dehydrogenase: BVC93_08915, BVC93_16790, BVC93_18845.

Further reactions
  2-(1,2-Epoxy-1,2-dihydrophenyl)acetyl-CoA <=> 2-Oxepin-2(3H)-ylideneacetyl-CoA (R09837, EC 5.3.3.18). Catalysed by 2-(1,2-epoxy-1,2-dihydrophenyl)acetyl-CoA isomerase: BVC93_22940.
  3-Oxo-5,6-dehydrosuberyl-CoA => 5-Carboxy-2-pentenoyl-CoA. 3-Oxo-5,6-dehydrosuberyl-CoA + CoA <=> 5-Carboxy-2-pentenoyl-CoA + Acetyl-CoA (R09839, EC 2.3.1.223). Catalysed by 2-(1,2-epoxy-1,2-dihydrophenyl)acetyl-CoA isomerase: BVC93_22940.
  5-Carboxy-2-pentenoyl-CoA => (3S)-3-Hydroxyadipyl-CoA. 5-Carboxy-2-pentenoyl-CoA + H2O <=> (3S)-3-Hydroxyadipyl-CoA (R06942, EC 4.2.1.17). Catalysed by enoyl-CoA hydratase: BVC93_00350, BVC93_17685, BVC93_20375, BVC93_28330, BVC93_32300.
  (3S)-3-Hydroxyadipyl-CoA => 3-Oxoadipyl-CoA. (3S)-3-Hydroxyadipyl-CoA + NAD+ <=> 3-Oxoadipyl-CoA + NADH + H+ (R06941, EC 1.1.1.157). Catalysed by 3-hydroxybutyryl-CoA dehydrogenase: BVC93_05780.
  3-(2,3-Dihydroxyphenyl)propanoate => 2-Hydroxy-6-oxonona-2,4-diene-1,9-dioate. 3-(2,3-Dihydroxyphenyl)propanoate + Oxygen <=> 2-Hydroxy-6-oxonona-2,4-diene-1,9-dioate (R04376, EC 1.13.11.16). Catalysed by 2,3-dihydroxyphenylpropionate 1,2-dioxygenase: mhpB.
  2-Hydroxy-6-oxonona-2,4-diene-1,9-dioate => Succinate + 2-Hydroxy-2,4-pentadienoate. 2-Hydroxy-2,4-pentadienoate + Succinate <=> 2-Hydroxy-6-oxonona-2,4-diene-1,9-dioate + H2O (R02603, EC 3.7.1.14). Catalysed by 2-hydroxy-6-oxonona-2,4-dienedioate hydrolase: BVC93_18885.
  3-(3-Hydroxyphenyl)propanoic acid => 3-(2,3-Dihydroxyphenyl)propanoate. 3-(3-Hydroxyphenyl)propanoic acid + Oxygen + NADH + H+ <=> 3-(2,3-Dihydroxyphenyl)propanoate + H2O + NAD+ (R06786, EC 1.14.13.127). Catalysed by 3-(3-hydroxy-phenyl)propionate hydroxylase: BVC93_13660.
  Phenylpropanoate => cis-3-(Carboxy-ethyl)-3,5-cyclo-hexadiene-1,2-diol. Phenylpropanoate + Oxygen + NADH + H+ <=> cis-3-(Carboxy-ethyl)-3,5-cyclo-hexadiene-1,2-diol + NAD+ (R06782, EC 1.14.12.19). Catalysed by 3-phenylpropionate/trans-cinnamate dioxygenase ferredoxin reductase component: BVC93_04075, BVC93_18875, BVC93_26495; 3-phenylpropionate/trans-cinnamate dioxygenase subunit alpha: BVC93_18865; 3-phenylpropionate/trans-cinnamate dioxygenase ferredoxin component: BVC93_04065, BVC93_18870.
  cis-3-(Carboxy-ethyl)-3,5-cyclo-hexadiene-1,2-diol => 3-(2,3-Dihydroxyphenyl)propanoate. cis-3-(Carboxy-ethyl)-3,5-cyclo-hexadiene-1,2-diol + NAD+ <=> 3-(2,3-Dihydroxyphenyl)propanoate + NADH + H+ (R06784, EC 1.3.1.87). Catalysed by 2,3-dihydroxy-2,3-dihydrophenylpropionate dehydrogenase: BVC93_18890.
  Phenylacetyl-CoA => Phenylacetic acid. Phenylacetyl-CoA + H2O <=> Phenylacetic acid + CoA (R09840, EC 3.1.2.-). Catalysed by acyl-CoA thioesterase: BVC93_15815.
  Phenylpyruvate <=> L-Phenylalanine. L-Phenylalanine + 2-Oxoglutarate <=> Phenylpyruvate + L-Glutamate (R00694, EC 2.6.1.1, 2.6.1.9). Catalysed by aspartate aminotransferase: BVC93_09340; histidinol-phosphate aminotransferase: BVC93_10885, BVC93_27960.
  D-Phenylalanine => Phenylpyruvate. D-Phenylalanine + H2O + Quinone <=> Phenylpyruvate + Ammonia + Hydroquinone (R01374, EC 1.4.5.1). Catalysed by D-amino-acid dehydrogenase: BVC93_07645, BVC93_21415.
  2-Phenylacetamide => Phenylacetic acid. 2-Phenylacetamide + H2O <=> Phenylacetic acid + Ammonia (R02540, EC 3.5.1.4). Catalysed by amidase: BVC93_04045, BVC93_06680, BVC93_19000, BVC93_26815, BVC93_30355.
  L-Phenylalanine => 2-Phenylacetamide. L-Phenylalanine + Oxygen <=> 2-Phenylacetamide + CO2 (R00698, EC 1.11.1.21). Catalysed by catalase-peroxidase: BVC93_26930.
  Phenethylamine <=> Phenylacetaldehyde. Phenethylamine + Oxygen + H2O <=> Phenylacetaldehyde + Ammonia + Hydrogen peroxide (R02613, EC 1.4.3.21, 1.4.3.4). Catalysed by monoamine oxidase: BVC93_01395, BVC93_08970, BVC93_10605; primary-amine oxidase: BVC93_24155, tynA (BVC93_30330).

Compounds on the reference map, across all species
Pyruvate; Acetyl-CoA; Succinate; L-Phenylalanine; L-Tyrosine; Acetaldehyde; Succinyl-CoA; Fumarate; Phenylpyruvate; trans-Cinnamate; Benzoyl-CoA; Phenylacetyl-CoA; 2-Hydroxy-2,4-pentadienoate; Phenylacetaldehyde; 4-Hydroxyphenylacetate; 3-(2-Hydroxyphenyl)propanoate; trans-2-Hydroxycinnamate; alpha-Oxo-benzeneacetic acid; 3-Oxoadipyl-CoA; D-Phenylalanine; 2-Phenylacetamide; 2-Hydroxy-3-phenylpropenoate; N-Acetyl-L-phenylalanine; 4-Hydroxy-2-oxopentanoate; 3-(2,3-Dihydroxyphenyl)propanoate; Phenylacetylglutamine; 2-Hydroxy-6-oxonona-2,4-diene-1,9-dioate; Phenethylamine; 3-Hydroxyphenylacetate; Phenylacetylglycine; Phenyllactate; Phenylpropanoate; 2-Hydroxyphenylacetate; Phenylethyl alcohol; 2,6-Dihydroxyphenylacetate; Phenylacetic acid; 3-(3-Hydroxyphenyl)propanoic acid; cis-3-(Carboxy-ethyl)-3,5-cyclo-hexadiene-1,2-diol; trans-3-Hydroxycinnamate; cis-3-(3-Carboxyethenyl)-3,5-cyclohexadiene-1,2-diol; trans-2,3-Dihydroxycinnamate; 2-Hydroxy-6-ketononatrienedioate; 5-Carboxy-2-pentenoyl-CoA; (3S)-3-Hydroxyadipyl-CoA; Phenylglyoxylyl-CoA; 3-Oxo-5,6-dehydrosuberyl-CoA; 3-Oxo-5,6-dehydrosuberyl-CoA semialdehyde; 2-Oxepin-2(3H)-ylideneacetyl-CoA; 2-(1,2-Epoxy-1,2-dihydrophenyl)acetyl-CoA; Polyporic acid

This pathway is Phenylalanine metabolism - Mycobacterium sp. MS1601.
KEGG pathway myw00360
Class: Metabolism > Amino acid metabolism

Modules complete in this genome
  Trans-cinnamate degradation, trans-cinnamate => acetyl-CoA (M00545)

Related pathways
  Glycolysis / Gluconeogenesis; Citrate cycle (TCA cycle); Tyrosine metabolism; Benzoate degradation; Phenylalanine, tyrosine and tryptophan biosynthesis; Styrene degradation
